Cardiolipin Biosynthesis CL(15:1(9Z)/15:1(11Z)/16:1(11Z)/20:1(13Z)) (PW012144)

Organism: Saccharomyces cerevisiae S288C
Source: YMDB

Proteins
Probable 1-acyl-sn-glycerol-3-phosphate acyltransferase (SLC1, YDL052C, P33333); Glycerol-3-phosphate O-acyltransferase 1 (GPT1, YBL011W, P32784); Glycerol-3-phosphate O-acyltransferase 2 (GPT2, YKR067W, P36148); Lysophospholipid acyltransferase (ALE1, YOR175C, Q08548); CDP-diacylglycerol--glycerol-3-phosphate 3-phosphatidyltransferase (PGS1, YCL004W, P25578); Phosphatidate cytidylyltransferase (CDS1, YBR029C, P38221); Cardiolipin synthase (CRD1, YDL142C, Q07560); Lipase 5 (TGL5, YOR081C, Q12043); Lipase 4 (TGL4, YKR089C, P36165); Phosphatidylglycerophosphatase GEP4, mitochondrial (GEP4, YHR100C, P38812); Taz1p (N1NWI7); Cld1p (N1P9W4); Mitochondrial distribution and morphology protein 35 (MDM35, YKL053C-A, O60200); Mitochondrial distribution and morphology protein 10 (MDM10, YAL010C, P18409); Maintenance of mitochondrial morphology protein 1 (MMM1, YLL006W, P41800); Mitochondrial distribution and morphology protein 34 (MDM34, YGL219C, P53083); Phosphatidate cytidylyltransferase, mitochondrial (TAM41, YGR046W, P53230); Protein UPS1, mitochondrial (UPS1, YLR193C, Q05776); Lysophosphatidic acid:oleoyl-CoA acyltransferase 1 (LOA1, YPR139C, Q06508); Mitochondrial distribution and morphology protein 12 (MDM12, YOL009C, Q92328)

Metabolites
Coenzyme A; Glycerol 3-phosphate; Pyrophosphate; LPA(16:0/0:0); Cytidine triphosphate; Palmityl-CoA; Dihydroxyacetone phosphate; Cytidine monophosphate; NADPH; NADP; hexadec-2-enoyl-CoA; palmitoyl-CoA; hydron; water; phosphate; PA(16:0/16:1(9Z)); CL(15:1(9Z)/15:1(11Z)/16:1(11Z)/20:1(13Z)); 1-MLCL(0:0/16:0/16:0/16:0); 2-MLCL(16:0/16:0/16:0/0:0); CDP-DG(15:1(9Z)/15:1(11Z)); CDP-DG(16:1(11Z)/20:1(13Z)); PA(15:1(9Z)/15:1(11Z)); PGP(15:1(9Z)/15:1(11Z)); PG(15:1(9Z)/15:1(11Z)); Glycerone phosphate

Reactions of these enzymes among the pathway's metabolites
1. PA(15:1(9Z)/15:1(11Z)) + Hydrogen Ion + Cytidine triphosphate => Pyrophosphate + CDP-DG(15:1(9Z)/15:1(11Z)); enzyme: Phosphatidate cytidylyltransferase (CDS1), Phosphatidate cytidylyltransferase, mitochondrial (TAM41)
2. CDP-DG(15:1(9Z)/15:1(11Z)) + Glycerol 3-phosphate => PGP(15:1(9Z)/15:1(11Z)) + Hydrogen Ion + Cytidine monophosphate; enzyme: CDP-diacylglycerol--glycerol-3-phosphate 3-phosphatidyltransferase (PGS1)
3. PGP(15:1(9Z)/15:1(11Z)) + Water => Phosphate + PG(15:1(9Z)/15:1(11Z)); enzyme: Phosphatidylglycerophosphatase GEP4, mitochondrial (GEP4)
4. PG(15:1(9Z)/15:1(11Z)) + CDP-DG(16:1(11Z)/20:1(13Z)) => Cytidine monophosphate + Hydrogen Ion + CL(15:1(9Z)/15:1(11Z)/16:1(11Z)/20:1(13Z)); enzyme: Cardiolipin synthase (CRD1)
5. CL(15:1(9Z)/15:1(11Z)/16:1(11Z)/20:1(13Z)) => 1-MLCL(0:0/16:0/16:0/16:0); enzyme: Cld1p (N1P9W4)
6. 2-MLCL(16:0/16:0/16:0/0:0) => CL(15:1(9Z)/15:1(11Z)/16:1(11Z)/20:1(13Z)); enzyme: Taz1p (N1NWI7)